One subsystem of output_orthofinder_from_creinhardtii (svooss/iSO1949_N_oceanica-GEM), a genome-scale metabolic model of Chlamydomonas reinhardtii: 21 reactions and 17 genes.

- (S)-2-Aceto-2-hydroxybutanoate <=> (R)-3-Hydroxy-3-methyl-2-oxopentanoate in the chloroplast. ketol-acid reductoisomerase (EC 1.1.1.86, 5.4.99.3), encoded by Cre10.g434750.t1.2.
- (R)-3-Hydroxy-3-methyl-2-oxopentanoate + Nicotinamide adenine dinucleotide phosphate - reduced + H+ => (R)-2,3-Dihydroxy-3-methylpentanoate + Nicotinamide adenine dinucleotide phosphate in the chloroplast. ketol-acid reductoisomerase, (R)-2,3-Dihydroxy-3-methylpentanoate forming, encoded by Cre10.g434750.t1.2.
- (R)-2,3-Dihydroxy-3-methylpentanoate => (S)-3-Methyl-2-oxopentanoate + H2O in the chloroplast. dihydroxy-acid dehydratase, chloroplast (EC 4.2.1.9), encoded by Cre03.g206600.t1.2.
- (S)-2-Acetolactate <=> 3-Hydroxy-3-methyl-2-oxobutanoic acid in the chloroplast. ketol-acid reductoisomerase,  3-Hydroxy-3-methyl-2-oxobutanoic acid forming, encoded by Cre10.g434750.t1.2.
- 3-Hydroxy-3-methyl-2-oxobutanoic acid + Nicotinamide adenine dinucleotide phosphate - reduced + H+ => (R)-2,3-Dihydroxy-3-methylbutanoate + Nicotinamide adenine dinucleotide phosphate in the chloroplast. ketol-acid reductoisomerase, (R)-2,3-Dihydroxy-3-methylbutanoate forming, encoded by Cre10.g434750.t1.2.
- (R)-2,3-Dihydroxy-3-methylbutanoate => 3-Methyl-2-oxobutanoate + H2O in the chloroplast. dihydroxy-acid dehydratase, 3-Methyl-2-oxobutanoate, chloroplast, encoded by Cre03.g206600.t1.2.
- (R)-2,3-Dihydroxy-3-methylpentanoate => (S)-3-Methyl-2-oxopentanoate + H2O in the cytosol. dihydroxy-acid dehydratase, encoded by Cre03.g206600.t1.2.
- (R)-2,3-Dihydroxy-3-methylbutanoate => 3-Methyl-2-oxobutanoate + H2O in the cytosol. dihydroxy-acid dehydratase, 3-Methyl-2-oxobutanoate, encoded by Cre03.g206600.t1.2.
- Acetyl-CoA + 3-Methyl-2-oxobutanoate + H2O => 3-Carboxy-3-hydroxy-4-methylpentanoate + Coenzyme A + H+ in the cytosol. 2-isopropylmalate synthase, encoded by Cre06.g258733.t1.1 or Cre06.g258733.t2.1.
- 3-Carboxy-3-hydroxy-4-methylpentanoate <=> 2-Isopropylmaleate + H2O in the cytosol. 3-isopropylmalate dehydratase, encoded by Cre01.g004500.t1.2 and Cre06.g252650.t1.2.
- 2-Isopropylmaleate + H2O <=> 3-Carboxy-2-hydroxy-4-methylpentanoate in the cytosol. 3-isopropylmalate dehydratase, 3-Carboxy-2-hydroxy-4-methylpentanoate forming, encoded by Cre01.g004500.t1.2 and Cre06.g252650.t1.2.
- 3-Carboxy-2-hydroxy-4-methylpentanoate + Nicotinamide adenine dinucleotide => 3-Carboxy-4-methyl-2-oxopentanoate + Nicotinamide adenine dinucleotide - reduced + H+ in the cytosol. 3-isopropylmalate dehydrogenase, encoded by Cre07.g325400.t1.2.
- L-Threonine => 2-Oxobutanoate + Ammonium in the chloroplast. threonine ammonia-lyase (EC 4.3.1.19), encoded by Cre02.g073200.t1.2.
- ATP + L-Valine + tRNA(Val) => AMP + Diphosphate + L-Valyl-tRNA(Val) + H+ in the chloroplast. valine---tRNA ligase, chloroplast (EC 6.1.1.9), encoded by Cre12.g537100.t1.2 or Cre07.g350500.t1.2.
- ATP + L-Isoleucine + tRNA(Ile) => AMP + Diphosphate + L-Isoleucyl-tRNA(Ile) + H+ in the mitochondria. isoleucine---tRNA ligase, encoded by Cre16.g689871.t1.1.
- ATP + L-Isoleucine + tRNA(Ile) => AMP + Diphosphate + L-Isoleucyl-tRNA(Ile) + H+ in the cytosol. isoleucine---tRNA ligase, encoded by Cre16.g651750.t1.2 or Cre16.g651650.t1.1.
- L-Isoleucyl-tRNA(Ile) + H2O => L-Isoleucine + tRNA(Ile) in the cytosol. isoleucine-tRNA aminoacylhydrolase, encoded by Cre17.g747297.t1.1 or Cre02.g076600.t1.2.
- ATP + L-Leucine + tRNA(Leu) => AMP + Diphosphate + L-Leucyl-tRNA(Leu) + H+ in the cytosol. leucine---tRNA ligase, encoded by Cre13.g578451.t1.1 or Cre06.g293582.t1.1.
- L-Leucyl-tRNA(Leu) + H2O => L-Leucine + tRNA(Leu) in the cytosol. leucine-tRNA aminoacylhydrolase, encoded by Cre17.g747297.t1.1 or Cre02.g076600.t1.2.
- ATP + L-Valine + tRNA(Val) => AMP + Diphosphate + L-Valyl-tRNA(Val) + H+ in the cytosol. valine---tRNA ligase, encoded by Cre12.g537100.t1.2 or Cre07.g350500.t1.2.
- L-Valyl-tRNA(Val) + H2O => L-Valine + tRNA(Val) in the cytosol. Valine-tRNA aminoacylhydrolase, encoded by Cre17.g747297.t1.1 or Cre02.g076600.t1.2.

Subsystem: Valine, leucine and isoleucine biosynthesis